One subsystem of Path2Models BMID000000140362, a genome-scale metabolic model of Rhodococcus sp. (strain RHA1): 8 reactions and 4 genes.
The model assigns no subsystems; reactions are grouped by the KEGG pathway of their KEGG reaction, so a group may be only a fragment of its pathway. Arrows are two-way because the pipeline did not curate directions.

reaction | equation | compartment | EC | gene rule | PMID
D-glycero-beta-D-manno-heptose-7-phosphate aldose-ketose-isomerase | sedoheptulose 7-phosphate(2-) <-> D-glycero-beta-D-manno-heptose 7-phosphate | intracellular | 5.3.1.28 | RHA1_ro04621 | -
R05146 | (KDO)2-(lauroyl)-lipid IVA + holo-[acyl-carrier protein] <-> a dodecanoyl-[acp] + (KDO)2-lipid IVA | intracellular | 2.3.1.- | RHA1_ro06881 or MetaCyc_GJJ1_6878_MONOMER | -
(R)-3-Hydroxytetradecanoly-[acyl-carrier-protein]:UDP-N-acetyl-glucosamine 3-O-(3-hydroxytetradecanoyl)transferase | UDP-3-O-[(3R)-3-hydroxytetradecanoyl]-N-acetyl-alpha-D-glucosamine + holo-[acyl-carrier protein] <-> (3R)-3-Hydroxytetradecanoyl-[acyl-carrier protein] + UDP-N-acetyl-alpha-D-glucosamine(2-) | intracellular | 2.3.1.129 | RHA1_ro04101 | -
D-glycero-alpha-D-manno-heptose 7-phosphate aldose-ketose-isomerase | sedoheptulose 7-phosphate(2-) <-> D-glycero-alpha-D-manno-heptose 7-phosphate | intracellular | 5.3.1.28 | RHA1_ro04621 | -
UDP-3-O-[(3R)-3-hydroxymyristoyl]-N-acetylglucosamine amidohydrolase | H2O + UDP-3-O-[(3R)-3-hydroxytetradecanoyl]-N-acetyl-alpha-D-glucosamine <-> UDP-3-O-[(3R)-3-hydroxytetradecanoyl]-D-glucosamine(1-) + acetate | intracellular | 3.5.1.108 | - | -
ATP:2,3,2',3'-tetrakis(3-hydroxytetradecanoyl)-D-glucosaminyl-beta-D-1,6-glucosaminyl-alpha-phosphate 4-O'-phosphotransferase | H(+) + lipid IVA(4-) + ADP <-> lipid A disaccharide + ATP | intracellular | 2.7.1.130 | - | -
UDP-2,3-bis(3-hydroxytetradecanoyl)glucosamine:2,3-bis-(3-hydroxytetradecanoyl)-alpha-D-glucosaminyl-1-phosphate 2,3-bis(3-hydroxytetradecanoyl)-glucosaminyltransferase | H(+) + lipid A disaccharide + UDP <-> UDP-2,3-bis(3-hydroxytetradecanoyl)-D-glucosamine(2-) + lipid X(2-) | intracellular | 2.4.1.182 | - | -
UDP-2,3-bis[(3R)-3-hydroxymyristoyl]-alpha-D-glucosamine 2,3-bis[(3R)-3-hydroxymyristoyl]-beta-D-glucosaminyl 1-phosphate phosphohydrolase | 2 H(+) + lipid X(2-) + UMP(2-) <-> UDP-2,3-bis(3-hydroxytetradecanoyl)-D-glucosamine(2-) + H2O | intracellular | 3.6.1.54 | - | -

Genes: RHA1_ro04621, RHA1_ro06881, MetaCyc_GJJ1_6878_MONOMER, RHA1_ro04101

Subsystem: Lipopolysaccharide biosynthesis